Terpenoid backbone biosynthesis - Corynebacterium pseudotuberculosis 48252
KEGG pathway cpse00900
Organism: Corynebacterium pseudotuberculosis 48252 (Prokaryotes > Bacteria > Actinomycetota > Corynebacterium)
The steps and any description are KEGG's general ones. This genome's genes are matched to them by orthology.
Class: Metabolism > Metabolism of terpenoids and polyketides

Terpenoids, also known as isoprenoids, are a large class of natural products consisting of isoprene (C5) units. There are two biosynthetic pathways, the mevalonate pathway and the non-mevalonate pathway or the MEP/DOXP pathway, for the terpenoid building blocks: isopentenyl diphosphate (IPP) and dimethylallyl diphosphate (DMAPP). The action of prenyltransferases then generates higher-order building blocks: geranyl diphosphate (GPP), farsenyl diphosphate (FPP), and geranylgeranyl diphosphate (GGPP), which are the precursors of monoterpenoids (C10), sesquiterpenoids (C15), and diterpenoids (C20), respectively. Condensation of these building blocks gives rise to the precursors of sterols (C30) and carotenoids (C40). The MEP/DOXP pathway is absent in higher animals and fungi, but in green plants the MEP/DOXP and mevalonate pathways co-exist in separate cellular compartments. The MEP/DOXP pathway, operating in the plastids, is responsible for the formation of essential oil monoterpenes and linalyl acetate, some sesquiterpenes, diterpenes, and carotenoids and phytol. The mevalonate pathway, operating in the cytosol, gives rise to triterpenes, sterols, and most sesquiterpenes.

C5 isoprenoid biosynthesis, non-mevalonate pathway (module M00096, complete in this genome)
1. D-Glyceraldehyde 3-phosphate + Pyruvate <=> 1-Deoxy-D-xylulose 5-phosphate. Pyruvate + D-Glyceraldehyde 3-phosphate <=> 1-Deoxy-D-xylulose 5-phosphate + CO2 (R05636, EC 2.2.1.7). Catalysed by 1-deoxy-D-xylulose-5-phosphate synthase: CPTA_01774.
2. 1-Deoxy-D-xylulose 5-phosphate => 2-C-Methyl-D-erythritol 4-phosphate. 2-C-Methyl-D-erythritol 4-phosphate + NADP+ <=> 1-Deoxy-D-xylulose 5-phosphate + NADPH + H+ (R05688, EC 1.1.1.267). Catalysed by 1-deoxy-D-xylulose-5-phosphate reductoisomerase: CPTA_01881.
3. 2-C-Methyl-D-erythritol 4-phosphate => 4-(Cytidine 5'-diphospho)-2-C-methyl-D-erythritol. 2-C-Methyl-D-erythritol 4-phosphate + CTP <=> 4-(Cytidine 5'-diphospho)-2-C-methyl-D-erythritol + Diphosphate (R05633, EC 2.7.7.60). Catalysed by 2-C-methyl-D-erythritol 4-phosphate cytidylyltransferase: CPTA_00140.
4. 4-(Cytidine 5'-diphospho)-2-C-methyl-D-erythritol => 2-Phospho-4-(cytidine 5'-diphospho)-2-C-methyl-D-erythritol. 4-(Cytidine 5'-diphospho)-2-C-methyl-D-erythritol + ATP <=> 2-Phospho-4-(cytidine 5'-diphospho)-2-C-methyl-D-erythritol + ADP (R05634, EC 2.7.1.148). Catalysed by 4-diphosphocytidyl-2-C-methyl-D-erythritol kinase: CPTA_01233.
5. 2-Phospho-4-(cytidine 5'-diphospho)-2-C-methyl-D-erythritol => 2-C-Methyl-D-erythritol 2,4-cyclodiphosphate. 2-Phospho-4-(cytidine 5'-diphospho)-2-C-methyl-D-erythritol <=> 2-C-Methyl-D-erythritol 2,4-cyclodiphosphate + CMP (R05637, EC 4.6.1.12). Catalysed by 2-C-methyl-D-erythritol 2,4-cyclodiphosphate synthase: CPTA_00139.
6. 2-C-Methyl-D-erythritol 2,4-cyclodiphosphate => 1-Hydroxy-2-methyl-2-butenyl 4-diphosphate. 2-C-Methyl-D-erythritol 2,4-cyclodiphosphate + 2 Reduced ferredoxin <=> 1-Hydroxy-2-methyl-2-butenyl 4-diphosphate + H2O + 2 Oxidized ferredoxin (R08689, EC 1.17.7.1). Catalysed by (E)-4-hydroxy-3-methylbut-2-enyl-diphosphate synthase: CPTA_01879. Alternatively: 1-Hydroxy-2-methyl-2-butenyl 4-diphosphate + H2O + Oxidized flavodoxin <=> 2-C-Methyl-D-erythritol 2,4-cyclodiphosphate + Reduced flavodoxin (R10859, EC 1.17.7.3). Catalysed by (E)-4-hydroxy-3-methylbut-2-enyl-diphosphate synthase: CPTA_01879.
7. 1-Hydroxy-2-methyl-2-butenyl 4-diphosphate => Isopentenyl diphosphate. 1-Hydroxy-2-methyl-2-butenyl 4-diphosphate + 2 Reduced ferredoxin + 2 H+ <=> Isopentenyl diphosphate + 2 Oxidized ferredoxin + H2O (R05884, EC 1.17.7.4). Catalysed by 4-hydroxy-3-methylbut-2-en-1-yl diphosphate reductase: CPTA_01296.
8. Isopentenyl diphosphate <=> Dimethylallyl diphosphate (R01123, EC 5.3.3.2). Catalysed by isopentenyl-diphosphate Delta-isomerase: CPTA_02132, CPTA_02133.

C10-C20 isoprenoid biosynthesis, bacteria (module M00364, complete in this genome)
1. Dimethylallyl diphosphate + Isopentenyl diphosphate => Geranyl diphosphate. Dimethylallyl diphosphate + Isopentenyl diphosphate <=> Diphosphate + Geranyl diphosphate (R01658, EC 2.5.1.1). Catalysed by geranylgeranyl diphosphate synthase, type I: CPTA_01994.
2. Geranyl diphosphate + Isopentenyl diphosphate => trans,trans-Farnesyl diphosphate. Geranyl diphosphate + Isopentenyl diphosphate <=> Diphosphate + trans,trans-Farnesyl diphosphate (R02003, EC 2.5.1.10). Catalysed by geranylgeranyl diphosphate synthase, type I: CPTA_01994.
3. trans,trans-Farnesyl diphosphate + Isopentenyl diphosphate => Geranylgeranyl diphosphate. trans,trans-Farnesyl diphosphate + Isopentenyl diphosphate <=> Diphosphate + Geranylgeranyl diphosphate (R02061, EC 2.5.1.29). Catalysed by geranylgeranyl diphosphate synthase, type I: CPTA_01994.

Further reactions
* Geranyl diphosphate + Isopentenyl diphosphate => 2-cis,6-trans-Farnesyl diphosphate. Geranyl diphosphate + Isopentenyl diphosphate <=> 2-cis,6-trans-Farnesyl diphosphate + Diphosphate (R08528, EC 2.5.1.68). Catalysed by short-chain Z-isoprenyl diphosphate synthase: CPTA_01279.
* 1-Hydroxy-2-methyl-2-butenyl 4-diphosphate => Dimethylallyl diphosphate. Dimethylallyl diphosphate + 2 Oxidized ferredoxin + H2O <=> 1-Hydroxy-2-methyl-2-butenyl 4-diphosphate + 2 Reduced ferredoxin + 2 H+ (R08210, EC 1.17.7.4). Catalysed by 4-hydroxy-3-methylbut-2-en-1-yl diphosphate reductase: CPTA_01296.
* trans,trans-Farnesyl diphosphate => di-trans,poly-cis-Undecaprenyl diphosphate. trans,trans-Farnesyl diphosphate + 8 Isopentenyl diphosphate <=> di-trans,poly-cis-Undecaprenyl diphosphate + 8 Diphosphate (R06447, EC 2.5.1.31). Catalysed by undecaprenyl diphosphate synthase: CPTA_02113.

Modules complete in this genome
* C10-C20 isoprenoid biosynthesis, bacteria (M00364)
* C10-C20 isoprenoid biosynthesis, archaea (M00365)
* C5 isoprenoid biosynthesis, non-mevalonate pathway (M00096)
